Pathway: Aminoacyl-tRNA biosynthesis - Chlamydia trachomatis G/9301
KEGG pathway ctv00970
Organism: Chlamydia trachomatis G/9301 (Prokaryotes > Bacteria > Chlamydiota > Chlamydia)
Derived from the reference map by orthology, which does not show that the pathway is active here.
Class: Genetic Information Processing > Translation

Reactions
* L-Tyrosine => L-Tyrosyl-tRNA(Tyr). ATP + L-Tyrosine + tRNA(Tyr) <=> AMP + Diphosphate + L-Tyrosyl-tRNA(Tyr) (R02918, EC 6.1.1.1). Catalysed by tyrosyl-tRNA synthetase: CTG9301_00325.
* L-Alanine => L-Alanyl-tRNA. ATP + L-Alanine + tRNA(Ala) <=> AMP + Diphosphate + L-Alanyl-tRNA (R03038, EC 6.1.1.7). Catalysed by alanyl-tRNA synthetase: alaS (CTG9301_03975).
* L-Arginine => L-Arginyl-tRNA(Arg). ATP + L-Arginine + tRNA(Arg) <=> AMP + Diphosphate + L-Arginyl-tRNA(Arg) (R03646, EC 6.1.1.19). Catalysed by arginyl-tRNA synthetase: argS (CTG9301_02380).
* L-Asparaginyl-tRNA(Asn) => L-Aspartyl-tRNA(Asn). L-Asparaginyl-tRNA(Asn) + L-Glutamate + Orthophosphate + ADP <=> L-Aspartyl-tRNA(Asn) + L-Glutamine + ATP + H2O (R04212, EC 6.3.5.6). Catalysed by aspartyl-tRNA(Asn)/glutamyl-tRNA(Gln) amidotransferase subunit A: gatA (CTG9301_00020); aspartyl-tRNA(Asn)/glutamyl-tRNA(Gln) amidotransferase subunit B: gatB (CTG9301_00025); aspartyl-tRNA(Asn)/glutamyl-tRNA(Gln) amidotransferase subunit C: gatC (CTG9301_00015).
* L-Cysteine => L-Cysteinyl-tRNA(Cys). ATP + L-Cysteine + tRNA(Cys) <=> AMP + Diphosphate + L-Cysteinyl-tRNA(Cys) (R03650, EC 6.1.1.16). Catalysed by cysteinyl-tRNA synthetase: cysS (CTG9301_04155).
* Glutaminyl-tRNA => L-Glutamyl-tRNA(Gln). Glutaminyl-tRNA + L-Glutamate + Orthophosphate + ADP <=> L-Glutamyl-tRNA(Gln) + L-Glutamine + ATP + H2O (R03905, EC 6.3.5.7). Catalysed by aspartyl-tRNA(Asn)/glutamyl-tRNA(Gln) amidotransferase subunit A: gatA; aspartyl-tRNA(Asn)/glutamyl-tRNA(Gln) amidotransferase subunit B: gatB; aspartyl-tRNA(Asn)/glutamyl-tRNA(Gln) amidotransferase subunit C: gatC.
* Glycine => Glycyl-tRNA(Gly). ATP + Glycine + tRNA(Gly) <=> AMP + Diphosphate + Glycyl-tRNA(Gly) (R03654, EC 6.1.1.14). Catalysed by glycyl-tRNA synthetase: CTG9301_04225.
* L-Histidine => L-Histidyl-tRNA(His). ATP + L-Histidine + tRNA(His) <=> AMP + Diphosphate + L-Histidyl-tRNA(His) (R03655, EC 6.1.1.21). Catalysed by histidyl-tRNA synthetase: hisS (CTG9301_02855).
* L-Isoleucine => L-Isoleucyl-tRNA(Ile). ATP + L-Isoleucine + tRNA(Ile) <=> AMP + Diphosphate + L-Isoleucyl-tRNA(Ile) (R03656, EC 6.1.1.5). Catalysed by isoleucyl-tRNA synthetase: ileS (CTG9301_00105).
* L-Leucine => L-Leucyl-tRNA. ATP + L-Leucine + tRNA(Leu) <=> AMP + Diphosphate + L-Leucyl-tRNA (R03657, EC 6.1.1.4). Catalysed by leucyl-tRNA synthetase: leuS (CTG9301_01075).
* L-Lysine => L-Lysyl-tRNA. ATP + L-Lysine + tRNA(Lys) <=> AMP + Diphosphate + L-Lysyl-tRNA (R03658, EC 6.1.1.6). Catalysed by lysyl-tRNA synthetase, class II: lysS (CTG9301_04150).
* L-Methionine => L-Methionyl-tRNA. ATP + L-Methionine + tRNA(Met) <=> AMP + Diphosphate + L-Methionyl-tRNA (R03659, EC 6.1.1.10). Catalysed by methionyl-tRNA synthetase: CTG9301_00170.
* L-Methionyl-tRNA + 10-Formyltetrahydrofolate <=> Tetrahydrofolate + N-Formylmethionyl-tRNA (R03940, EC 2.1.2.9). Catalysed by methionyl-tRNA formyltransferase: fmt (CTG9301_02790).
* L-Phenylalanine => L-Phenylalanyl-tRNA(Phe). ATP + L-Phenylalanine + tRNA(Phe) <=> AMP + Diphosphate + L-Phenylalanyl-tRNA(Phe) (R03660, EC 6.1.1.20). Catalysed by phenylalanyl-tRNA synthetase alpha chain: pheS (CTG9301_04455); phenylalanyl-tRNA synthetase beta chain: pheT (CTG9301_02495).
* L-Proline => L-Prolyl-tRNA(Pro). ATP + L-Proline + tRNA(Pro) <=> AMP + Diphosphate + L-Prolyl-tRNA(Pro) (R03661, EC 6.1.1.15). Catalysed by prolyl-tRNA synthetase: CTG9301_02035.
* L-Serine => L-Seryl-tRNA(Ser). ATP + L-Serine + tRNA(Ser) <=> AMP + Diphosphate + L-Seryl-tRNA(Ser) (R03662, EC 6.1.1.11). Catalysed by seryl-tRNA synthetase: CTG9301_03870.
* L-Threonine => L-Threonyl-tRNA(Thr). ATP + L-Threonine + tRNA(Thr) <=> AMP + Diphosphate + L-Threonyl-tRNA(Thr) (R03663, EC 6.1.1.3). Catalysed by threonyl-tRNA synthetase: thrS (CTG9301_03065).
* L-Tryptophan => L-Tryptophanyl-tRNA(Trp). ATP + L-Tryptophan + tRNA(Trp) <=> AMP + Diphosphate + L-Tryptophanyl-tRNA(Trp) (R03664, EC 6.1.1.2). Catalysed by tryptophanyl-tRNA synthetase: CTG9301_03085.
* L-Valine => L-Valyl-tRNA(Val). ATP + L-Valine + tRNA(Val) <=> AMP + Diphosphate + L-Valyl-tRNA(Val) (R03665, EC 6.1.1.9). Catalysed by valyl-tRNA synthetase: valS (CTG9301_01545).
* L-Aspartate => L-Aspartyl-tRNA(Asp). tRNA(Asp) + L-Aspartate + ATP <=> L-Aspartyl-tRNA(Asp) + Diphosphate + AMP (R05577, EC 6.1.1.12). Catalysed by aspartyl-tRNA synthetase: aspS (CTG9301_02850).
* L-Glutamate => L-Glutamyl-tRNA(Glu). tRNA(Glu) + L-Glutamate + ATP <=> L-Glutamyl-tRNA(Glu) + Diphosphate + AMP (R05578, EC 6.1.1.17). Catalysed by glutamyl-tRNA synthetase: gltX (CTG9301_02325).
* L-Serine => L-Seryl-tRNA(Sec). ATP + L-Serine + tRNA(Sec) <=> AMP + Diphosphate + L-Seryl-tRNA(Sec) (R08218, EC 6.1.1.11). Catalysed by seryl-tRNA synthetase: CTG9301_03870.

Other genes on the map
* CTG9301_t04730: tRNA-Ala [K14218]
* CTG9301_t04692: tRNA-Ala [K14218]
* CTG9301_t04732: tRNA-Arg [K14219]
* CTG9301_t04716: tRNA-Arg [K14219]
* CTG9301_t04726: tRNA-Arg [K14219]
* CTG9301_t04682: tRNA-Asn [K14220]
* CTG9301_t04698: tRNA-Asp [K14221]
* CTG9301_t04746: tRNA-Cys [K14222]
* CTG9301_t04748: tRNA-Gln [K14223]
* CTG9301_t04738: tRNA-Glu [K14224]
* CTG9301_t04740: tRNA-Gly [K14225]
* CTG9301_t04742: tRNA-Gly [K14225]
* CTG9301_t04744: tRNA-His [K14226]
* CTG9301_t04690: tRNA-Ile [K14227]
* CTG9301_t04754: tRNA-Leu [K14228]
* CTG9301_t04714: tRNA-Leu [K14228]
* CTG9301_t04722: tRNA-Leu [K14228]
* CTG9301_t04724: tRNA-Leu [K14228]
* CTG9301_t04718: tRNA-Leu [K14228]
* CTG9301_t04736: tRNA-Lys [K14229]
* CTG9301_t04694: tRNA-Met [K14230]
* CTG9301_t04706: tRNA-Met [K14230]
* CTG9301_t04696: tRNA-Met [K14230]
* CTG9301_t04712: tRNA-Phe [K14231]
* CTG9301_t04684: tRNA-Pro [K14232]
* CTG9301_t04728: tRNA-Pro [K14232]
* CTG9301_t04710: tRNA-Ser [K14233]
* CTG9301_t04752: tRNA-Ser [K14233]
* CTG9301_t04708: tRNA-Ser [K14233]
* CTG9301_t04720: tRNA-Ser [K14233]
* CTG9301_t04686: tRNA-Thr [K14234]
* CTG9301_t04734: tRNA-Thr [K14234]
* CTG9301_t04704: tRNA-Thr [K14234]
* CTG9301_t04702: tRNA-Trp [K14235]
* CTG9301_t04688: tRNA-Tyr [K14236]
* CTG9301_t04700: tRNA-Val [K14237]
* CTG9301_t04750: tRNA-Val [K14237]
